Folate biosynthesis in Bifidobacteriaceae bacterium GH005
Subsystem of 2026092.4 (emmamglass/Gardnerella_Pangenome), a genome-scale metabolic model of Bifidobacteriaceae bacterium GH005. It holds 14 reactions and 9 genes.
The model file names no subsystems; reactions are grouped by the subsystem or pathway that their identifiers have in BiGG, VMH, KEGG or MetaCyc, so a group may be only a fragment of its pathway.
The model names genes by KEGG entries, such as fmo:C4N19_01830. These are probably homologs, not this organism's own genes.

- H2O + GTP → Formamidopyrimidine nucleoside triphosphate + H+ in the cytosol. Gtp 8,9-Hydrolase (EC 3.5.4.16), encoded by fmo:C4N19_01830.
- H2O + Formamidopyrimidine nucleoside triphosphate ⇌ Formate + 2,5-Diaminopyrimidine nucleoside triphosphate + H+ in the cytosol. Formamidopyrimidine Nucleoside Triphosphate Amidohydrolase (EC 3.5.4.16), encoded by fmo:C4N19_01830.
- 2,5-Diaminopyrimidine nucleoside triphosphate ⇌ 2,5-Diamino-6-(5'-triphosphoryl-3',4'-trihydroxy-2'-oxopentyl)- amino-4-oxopyrimidine in the cytosol. 2,5-Diaminopyrimidine Nucleoside Triphosphate Mutase (EC 3.5.4.16), encoded by fmo:C4N19_01830.
- 2,5-Diamino-6-(5'-triphosphoryl-3',4'-trihydroxy-2'-oxopentyl)- amino-4-oxopyrimidine → 7,8-Dihydroneopterin 3'-triphosphate + H2O in the cytosol. 2-Amino-4-Hydroxy-6-(Erythro-1,2,3-Trihydroxypropyl) Dihydropteridine Triphosphate Hydrolase (EC 3.5.4.16), encoded by fmo:C4N19_01830.
- Dihydroneopterin ⇌ Glycolaldehyde + 6-hydroxymethyl dihydropterin in the cytosol. Dihydroneopterin Aldolase (EC 4.1.2.25), encoded by gvg:HMPREF0421_20443 or xya:ET471_03330.
- 6-hydroxymethyl dihydropterin + ABEE ⇌ H2O + Dihydropteroate in the cytosol. 2-Amino-4-hydroxy-6-hydroxymethyl-7,8-dihydropteridine:4- (EC 2.5.1.15), encoded by gva:HMPREF0424_0665.
- ATP + L-Glutamate + Dihydropteroate → ADP + Phosphate + H+ + Dihydrofolate in the cytosol. 7,8-dihydrofolate synthetase (EC 6.3.2.12, 6.3.2.17), encoded by gva:HMPREF0424_0464.
- ATP + 6-hydroxymethyl dihydropterin ⇌ AMP + 2 H+ + 2-Amino-4-hydroxy-6-hydroxymethyl-7-8-dihydropteridinediphosphate in the cytosol. 2-amino-4-hydroxy-6-hydroxymethyldihydropteridine diphosphokinase (EC 2.7.6.3), encoded by gvg:HMPREF0421_20443 or gva:HMPREF0424_0664 or xya:ET471_03330.
- ABEE + 2-Amino-4-hydroxy-6-hydroxymethyl-7-8-dihydropteridinediphosphate → Dihydropteroate + PPi in the cytosol. (2-amino-4-hydroxy-7,8-dihydropteridin-6-yl)methyl-diphosphate:4-aminobenzoate 2-amino-4-hydroxydihydropteridine-6-methenyltransferase (EC 2.5.1.15), encoded by gva:HMPREF0424_0665.
- H2O + GTP → 8-amino-2,12,12-trihydroxy-4,4a,5a,6,9,10,11,11a,12,12a-decahydro-[1,3,2]dioxaphosphinino[4',5':5,6]pyrano[3,2-g]pteridine 2-oxide + PPi + H+ in the cytosol. Molybdenum Cofactor Biosynthesis Protein 1 (EC 4.1.99.18), encoded by mtuh:I917_06110.
- Chorismate + L-Glutamine ⇌ ADC + L-Glutamate in the cytosol. Aminodeoxychorismate Synthase (EC 2.6.1.85), encoded by rha:RHA1_ro06665.
- ATP + L-Glutamate + Tetrahydrofolate ⇌ THF-L-glutamate + ADP + Phosphate + H+ in the cytosol. Folylpolyglutamate synthase (EC 6.3.2.17), encoded by gva:HMPREF0424_0464.
- ATP + L-Glutamate ⇌ ADP + Phosphate + THF-L-glutamate in the cytosol. Tetrahydrofolyl-[Glu](n):L-glutamate gamma-ligase (ADP-forming) (EC 6.3.2.17), encoded by gva:HMPREF0424_0464.
- 2 NADP + Base Q ⇌ 7-Cyano-7-deazaguanine + 2 NADPH + 3 H+ in the cytosol. 7-Aminomethyl-7-Carbaguanine:Nadp+ Oxidoreductase (EC 1.7.1.13), encoded by tmc:LMI_0676.